Purine and Pyrimidine Biosynthesis in an organism or community that the file does not name
Subsystem of iSFxv_1172 (pascalaldo/bigg_models_data), a genome-scale metabolic model of an organism or community that the file does not name. It holds 26 reactions and 22 genes.

1. phosphoribosylaminoimidazole carboxylase (mutase rxn), EC 5.4.99.18
   5-amino-1-(5-phospho-D-ribosyl)imidazole-4-carboxylate <=> 5-phosphoribosyl-5-carboxyaminoimidazole  (cytosol)
   Genes: SFxv_0501

2. aspartate carbamoyltransferase, EC 2.1.3.2
   Carbamoyl phosphate + L-Aspartate => Phosphate + H+ + N-Carbamoyl-L-aspartate  (cytosol)
   Genes: (SFxv_4629 and SFxv_4628) or SFxv_4628

3. dihydroorotase, EC 3.5.2.3
   H2O + (S)-Dihydroorotate <=> H+ + N-Carbamoyl-L-aspartate  (cytosol)
   Genes: SFxv_1216

4. CTP synthase (glutamine), EC 6.3.4.2
   UTP + H2O + L-Glutamine + ATP => Phosphate + 2 H+ + ADP + CTP + L-Glutamate  (cytosol)
   Genes: SFxv_3066

5. dihydoorotic acid dehydrogenase (quinone8)
   Ubiquinone-8 + (S)-Dihydroorotate => Ubiquinol-8 + Orotate  (cytosol)
   Genes: SFxv_1025

6. orotate phosphoribosyltransferase, EC 2.4.2.10
   Diphosphate + Orotidine 5'-phosphate <=> 5-Phospho-alpha-D-ribose 1-diphosphate + Orotate  (cytosol)
   Genes: SFxv_4010

7. glutamine phosphoribosyldiphosphate amidotransferase, EC 2.4.2.14
   H2O + L-Glutamine + 5-Phospho-alpha-D-ribose 1-diphosphate => 5-Phospho-beta-D-ribosylamine + L-Glutamate + Diphosphate  (cytosol)
   Genes: SFxv_2633

8. phosphoribosylglycinamide synthase, EC 6.3.4.13
   5-Phospho-beta-D-ribosylamine + Glycine + ATP <=> Phosphate + H+ + ADP + N1-(5-Phospho-D-ribosyl)glycinamide  (cytosol)
   Genes: SFxv_4444

9. phosphoribosylglycinamide formyltransferase, EC 2.1.2.2
   N1-(5-Phospho-D-ribosyl)glycinamide + 10-Formyltetrahydrofolate <=> N2-Formyl-N1-(5-phospho-D-ribosyl)glycinamide + 5,6,7,8-Tetrahydrofolate + H+  (cytosol)
   Genes: SFxv_2798

10. phosphoribosylformylglycinamidine synthase, EC 6.3.5.3
   H2O + N2-Formyl-N1-(5-phospho-D-ribosyl)glycinamide + L-Glutamine + ATP => H+ + Phosphate + 2-(Formamido)-N1-(5-phospho-D-ribosyl)acetamidine + ADP + L-Glutamate  (cytosol)
   Genes: SFxv_2860

11. phosphoribosylaminoimidazole synthase, EC 6.3.3.1
   2-(Formamido)-N1-(5-phospho-D-ribosyl)acetamidine + ATP => 5-amino-1-(5-phospho-D-ribosyl)imidazole + Phosphate + 2 H+ + ADP  (cytosol)
   Genes: SFxv_2797

12. phosphoribosylaminoimidazole carboxylase, EC 6.3.4.18
   5-amino-1-(5-phospho-D-ribosyl)imidazole + Bicarbonate + ATP => Phosphate + H+ + ADP + 5-phosphoribosyl-5-carboxyaminoimidazole  (cytosol)
   Genes: SFxv_0500

13. phosphoribosylaminoimidazolecarboxamide formyltransferase, EC 2.1.2.3
   5-Amino-1-(5-Phospho-D-ribosyl)imidazole-4-carboxamide + 10-Formyltetrahydrofolate <=> 5-Formamido-1-(5-phospho-D-ribosyl)imidazole-4-carboxamide + 5,6,7,8-Tetrahydrofolate  (cytosol)
   Genes: SFxv_4445

14. IMP cyclohydrolase, EC 2.1.2.3, 3.5.4.10
   H2O + IMP <=> 5-Formamido-1-(5-phospho-D-ribosyl)imidazole-4-carboxamide  (cytosol)
   Genes: SFxv_4445

15. GAR transformylase-T, EC 2.1.2, 2.1.2.-
   N1-(5-Phospho-D-ribosyl)glycinamide + Formate + ATP => N2-Formyl-N1-(5-phospho-D-ribosyl)glycinamide + Phosphate + H+ + ADP  (cytosol)
   Genes: SFxv_2082

16. dihydroorotic acid (menaquinone-8)
   (S)-Dihydroorotate + Menaquinone 8 => Menaquinol 8 + Orotate  (cytosol)
   Genes: SFxv_1025

17. orotidine-5'-phosphate decarboxylase, EC 4.1.1.23
   H+ + Orotidine 5'-phosphate => UMP + CO2  (cytosol)
   Genes: SFxv_1457

18. phosphoribosylaminoimidazolesuccinocarboxamide synthase, EC 6.3.2.6
   5-amino-1-(5-phospho-D-ribosyl)imidazole-4-carboxylate + L-Aspartate + ATP => Phosphate + H+ + ADP + (S)-2-[5-Amino-1-(5-phospho-D-ribosyl)imidazole-4-carboxamido]succinate  (cytosol)
   Genes: SFxv_2773

19. adenylosuccinate lyase, EC 4.3.2.2
   (S)-2-[5-Amino-1-(5-phospho-D-ribosyl)imidazole-4-carboxamido]succinate <=> Fumarate + 5-Amino-1-(5-Phospho-D-ribosyl)imidazole-4-carboxamide  (cytosol)
   Genes: SFxv_1311

20. adenylsuccinate lyase, EC 4.3.2.2
   N6-(1,2-Dicarboxyethyl)-AMP <=> Fumarate + AMP  (cytosol)
   Genes: SFxv_1311

21. Fumarate dependent DHORD, EC 1.3.98.1
   Fumarate + (S)-Dihydroorotate => Succinate + Orotate  (cytosol)

22. phosphoribosylaminoimidazolesuccinocarboxamide synthase
   5-amino-1-(5-phospho-D-ribosyl)imidazole-4-carboxylate + L-Aspartate + ATP <=> Phosphate + H+ + ADP + (S)-2-[5-Amino-1-(5-phospho-D-ribosyl)imidazole-4-carboxamido]succinate  (cytosol)
   Genes: SFxv_2773

23. adenylosuccinate synthase, EC 6.3.4.4
   GTP + IMP + L-Aspartate => Phosphate + 2 H+ + GDP + N6-(1,2-Dicarboxyethyl)-AMP  (cytosol)
   Genes: SFxv_4721

24. GMP reductase, EC 1.7.1.7
   2 H+ + GMP + NADPH => IMP + NADP+ + Ammonium  (cytosol)
   Genes: SFxv_0107

25. IMP dehydrogenase, EC 1.1.1.205
   H2O + IMP + NAD+ => H+ + NADH + Xanthosine 5'-phosphate  (cytosol)
   Genes: SFxv_2809

26. GMP synthase, EC 6.3.5.2
   H2O + L-Glutamine + Xanthosine 5'-phosphate + ATP => 2 H+ + AMP + L-Glutamate + GMP + Diphosphate  (cytosol)
   Genes: SFxv_2808